Cardiolipin Biosynthesis CL(i-16:0/a-17:0/19:0/24:0) (PW436041)

Organism: Mus musculus
Category: Metabolic
Propagated by homology from PW375001

Reactions among these elements:
1. Dihydroxyacetone phosphate + NADH => Glycerol 3-phosphate + NAD; catalyst: Glycerol-3-phosphate dehydrogenase [NAD(+)], cytoplasmic (Gpd1)

Proteins:
Glycerol-3-phosphate dehydrogenase [NAD(+)], cytoplasmic (Gpd1, P13707); Glycerol-3-phosphate dehydrogenase [NAD(+)], cytoplasmic (Gpd1, Q5DTS5); 1-Acyl-sn-glycerol-3-phosphate acyltransferase epsilon (Agpat5, Q9D1E8); 1-acyl-sn-glycerol-3-phosphate acyltransferase epsilon (Agpat5, Q8CGN6); Phosphatidate cytidylyltransferase 2 (Cds2, Q99L43); Phosphatidate cytidylyltransferase 2 (Cds2, Q6NSU1); CDP-diacylglycerol--glycerol-3-phosphate 3-phosphatidyltransferase, mitochondrial (Pgs1, Q8BHF7); CDP-diacylglycerol--glycerol-3-phosphate 3-phosphatidyltransferase, mitochondrial (Pgs1, Q8R4R7); Phosphatidylglycerophosphatase and protein-tyrosine phosphatase 1 (Ptpmt1, Q66GT5); Phosphatidylglycerophosphatase and protein-tyrosine phosphatase 1 (Ptpmt1, Q9D622); Glycerol-3-phosphate acyltransferase; Cardiolipin synthase

Genes in the diagram:
Gpam, Crls1

Metabolites:
Anteisoheptadecanoyl-CoA; CDP-DG(i-16:0/a-17:0); Coenzyme A; Cytidine monophosphate; Cytidine triphosphate; Dihydroxyacetone phosphate; Glycerol 3-phosphate; Hydrogen Ion; Isohexadecanoyl-CoA; NAD; NADH; PG(16:0/16:0); Phosphate; Pyrophosphate; Water

Description:
Cardiolipin (CL) is an important component of the inner mitochondrial membrane where it constitutes about 20% of the total lipid composition. It is essential for the optimal function of numerous enzymes that are involved in mitochondrial energy metabolism (Wikipedia). Cardiolipin biosynthesis occurs mainly in the mitochondria, but there also exists an alternative synthesis route for CDP-diacylglycerol that takes place in the endoplasmic reticulum. This second route may supplement this pathway. All membrane-localized enzymes are coloured dark green in the image. First, dihydroxyacetone phosphate (or glycerone phosphate) from glycolysis is used by the cytosolic enzyme glycerol-3-phosphate dehydrogenase [NAD(+)] to synthesize sn-glycerol 3-phosphate. Second, the mitochondrial outer membrane enzyme glycerol-3-phosphate acyltransferase esterifies an acyl-group to the sn-1 position of sn-glycerol 3-phosphate to form 1-acyl-sn-glycerol 3-phosphate (lysophosphatidic acid or LPA). Third, the enzyme 1-acyl-sn-glycerol-3-phosphate acyltransferase converts LPA into phosphatidic acid (PA or 1,2-diacyl-sn-glycerol 3-phosphate) by esterifying an acyl-group to the sn-2 position of the glycerol backbone. PA is then transferred to the inner mitochondrial membrane to continue cardiolipin synthesis. Fourth, magnesium-dependent phosphatidate cytidylyltransferase catalyzes the conversion of PA into CDP-diacylglycerol. Fifth, CDP-diacylglycerol--glycerol-3-phosphate 3-phosphatidyltransferase synthesizes phosphatidylglycerophosphate (PGP). Sixth, phosphatidylglycerophosphatase and protein-tyrosine phosphatase dephosphorylates PGP to form phosphatidylglycerol (PG). Last, cardiolipin synthase catalyzes the synthesis of cardiolipin by transferring a phosphatidyl group from a second CDP-diacylglycerol to PG. It requires a divalent metal cation cofactor.